Fatty acid biosynthesis - Ornithobacterium rhinotracheale ORT-UMN 88
KEGG pathway ori00061
Organism: Ornithobacterium rhinotracheale ORT-UMN 88 (Prokaryotes > Bacteria > Bacteroidota > Ornithobacterium)
Genes are placed on KEGG's reference pathway by orthology. The organism may not use every step.
Class: Metabolism > Lipid metabolism

Fatty acid biosynthesis, elongation (module M00083, complete in this genome)
Step 1: Acetyl-[acyl-carrier protein] + Malonyl-[acyl-carrier protein] => Acetoacetyl-[acp]. Acetyl-[acyl-carrier protein] + Malonyl-[acyl-carrier protein] <=> Acetoacetyl-[acp] + CO2 + Acyl-carrier protein (R04355, EC 2.3.1.179). Catalysed by 3-oxoacyl-[acyl-carrier-protein] synthase II: Q785_03595, Q785_07835.
Step 2: Acetoacetyl-[acp] <=> (3R)-3-Hydroxybutanoyl-[acyl-carrier protein]. (3R)-3-Hydroxybutanoyl-[acyl-carrier protein] + NADP+ <=> Acetoacetyl-[acp] + NADPH + H+ (R04533, EC 1.1.1.100). Catalysed by 3-oxoacyl-[acyl-carrier protein] reductase: Q785_11745.
Step 3: (3R)-3-Hydroxybutanoyl-[acyl-carrier protein] <=> But-2-enoyl-[acyl-carrier protein]. (3R)-3-Hydroxybutanoyl-[acyl-carrier protein] <=> But-2-enoyl-[acyl-carrier protein] + H2O (R04428, EC 4.2.1.59). Catalysed by UDP-3-O-[3-hydroxymyristoyl] N-acetylglucosamine deacetylase / 3-hydroxyacyl-[acyl-carrier-protein] dehydratase: Q785_05190.
Step 4: But-2-enoyl-[acyl-carrier protein] <=> Butyryl-[acp]. Butyryl-[acp] + NAD+ <=> But-2-enoyl-[acyl-carrier protein] + NADH + H+ (R04429, EC 1.3.1.9). Catalysed by enoyl-[acyl-carrier protein] reductase I: Q785_03725; enoyl-[acyl-carrier protein] reductase II: Q785_00740. Alternatively: Butyryl-[acp] + NADP+ <=> But-2-enoyl-[acyl-carrier protein] + NADPH + H+ (R04430, EC 1.3.1.10). Catalysed by enoyl-[acyl-carrier protein] reductase I: Q785_03725.
Step 5: Butyryl-[acp] + Malonyl-[acyl-carrier protein] => 3-Oxohexanoyl-[acp]. Butyryl-[acp] + Malonyl-[acyl-carrier protein] <=> 3-Oxohexanoyl-[acp] + CO2 + Acyl-carrier protein (R04952, EC 2.3.1.179). Catalysed by 3-oxoacyl-[acyl-carrier-protein] synthase II: Q785_03595, Q785_07835.
Step 6: 3-Oxohexanoyl-[acp] <=> (3R)-3-Hydroxyhexanoyl-[acyl-carrier protein]. (3R)-3-Hydroxyhexanoyl-[acyl-carrier protein] + NADP+ <=> 3-Oxohexanoyl-[acp] + NADPH + H+ (R04953, EC 1.1.1.100). Catalysed by 3-oxoacyl-[acyl-carrier protein] reductase: Q785_11745.
Step 7: (3R)-3-Hydroxyhexanoyl-[acyl-carrier protein] <=> trans-Hex-2-enoyl-[acp]. (3R)-3-Hydroxyhexanoyl-[acyl-carrier protein] <=> trans-Hex-2-enoyl-[acp] + H2O (R04954, EC 4.2.1.59). Catalysed by UDP-3-O-[3-hydroxymyristoyl] N-acetylglucosamine deacetylase / 3-hydroxyacyl-[acyl-carrier-protein] dehydratase: Q785_05190.
Step 8: trans-Hex-2-enoyl-[acp] <=> Hexanoyl-[acp]. Hexanoyl-[acp] + NAD+ <=> trans-Hex-2-enoyl-[acp] + NADH + H+ (R04955, EC 1.3.1.9). Catalysed by enoyl-[acyl-carrier protein] reductase I: Q785_03725; enoyl-[acyl-carrier protein] reductase II: Q785_00740. Alternatively: Hexanoyl-[acp] + NADP+ <=> trans-Hex-2-enoyl-[acp] + NADPH + H+ (R04956, EC 1.3.1.10). Catalysed by enoyl-[acyl-carrier protein] reductase I: Q785_03725.
Step 9: Hexanoyl-[acp] + Malonyl-[acyl-carrier protein] => 3-Oxooctanoyl-[acp]. Hexanoyl-[acp] + Malonyl-[acyl-carrier protein] <=> 3-Oxooctanoyl-[acp] + CO2 + Acyl-carrier protein (R04957, EC 2.3.1.179). Catalysed by 3-oxoacyl-[acyl-carrier-protein] synthase II: Q785_03595, Q785_07835.
Step 10: 3-Oxooctanoyl-[acp] <=> (3R)-3-Hydroxyoctanoyl-[acyl-carrier protein]. (3R)-3-Hydroxyoctanoyl-[acyl-carrier protein] + NADP+ <=> 3-Oxooctanoyl-[acp] + NADPH + H+ (R04536, EC 1.1.1.100). Catalysed by 3-oxoacyl-[acyl-carrier protein] reductase: Q785_11745.
Step 11: (3R)-3-Hydroxyoctanoyl-[acyl-carrier protein] <=> trans-Oct-2-enoyl-[acp]. (3R)-3-Hydroxyoctanoyl-[acyl-carrier protein] <=> trans-Oct-2-enoyl-[acp] + H2O (R04537, EC 4.2.1.59). Catalysed by UDP-3-O-[3-hydroxymyristoyl] N-acetylglucosamine deacetylase / 3-hydroxyacyl-[acyl-carrier-protein] dehydratase: Q785_05190.
Step 12: trans-Oct-2-enoyl-[acp] <=> Octanoyl-[acp]. Octanoyl-[acp] + NAD+ <=> trans-Oct-2-enoyl-[acp] + NADH + H+ (R04958, EC 1.3.1.9). Catalysed by enoyl-[acyl-carrier protein] reductase I: Q785_03725; enoyl-[acyl-carrier protein] reductase II: Q785_00740. Alternatively: Octanoyl-[acp] + NADP+ <=> trans-Oct-2-enoyl-[acp] + NADPH + H+ (R04959, EC 1.3.1.10). Catalysed by enoyl-[acyl-carrier protein] reductase I: Q785_03725.
Step 13: Octanoyl-[acp] + Malonyl-[acyl-carrier protein] => 3-Oxodecanoyl-[acp]. Octanoyl-[acp] + Malonyl-[acyl-carrier protein] <=> 3-Oxodecanoyl-[acp] + CO2 + Acyl-carrier protein (R04960, EC 2.3.1.179). Catalysed by 3-oxoacyl-[acyl-carrier-protein] synthase II: Q785_03595, Q785_07835.
Step 14: 3-Oxodecanoyl-[acp] <=> (3R)-3-Hydroxydecanoyl-[acyl-carrier protein]. (3R)-3-Hydroxydecanoyl-[acyl-carrier protein] + NADP+ <=> 3-Oxodecanoyl-[acp] + NADPH (R04534, EC 1.1.1.100). Catalysed by 3-oxoacyl-[acyl-carrier protein] reductase: Q785_11745.
Step 15: (3R)-3-Hydroxydecanoyl-[acyl-carrier protein] <=> trans-Dec-2-enoyl-[acp]. (3R)-3-Hydroxydecanoyl-[acyl-carrier protein] <=> trans-Dec-2-enoyl-[acp] + H2O (R04535, EC 4.2.1.59). Catalysed by UDP-3-O-[3-hydroxymyristoyl] N-acetylglucosamine deacetylase / 3-hydroxyacyl-[acyl-carrier-protein] dehydratase: Q785_05190.
Step 16: trans-Dec-2-enoyl-[acp] <=> Decanoyl-[acp]. Decanoyl-[acp] + NAD+ <=> trans-Dec-2-enoyl-[acp] + NADH + H+ (R04961, EC 1.3.1.9). Catalysed by enoyl-[acyl-carrier protein] reductase I: Q785_03725; enoyl-[acyl-carrier protein] reductase II: Q785_00740. Alternatively: Decanoyl-[acp] + NADP+ <=> trans-Dec-2-enoyl-[acp] + NADPH + H+ (R04962, EC 1.3.1.10). Catalysed by enoyl-[acyl-carrier protein] reductase I: Q785_03725.
Step 17: Decanoyl-[acp] + Malonyl-[acyl-carrier protein] => 3-Oxododecanoyl-[acp]. Decanoyl-[acp] + Malonyl-[acyl-carrier protein] <=> 3-Oxododecanoyl-[acp] + CO2 + Acyl-carrier protein (R04963, EC 2.3.1.179). Catalysed by 3-oxoacyl-[acyl-carrier-protein] synthase II: Q785_03595, Q785_07835.
Step 18: 3-Oxododecanoyl-[acp] <=> (3R)-3-Hydroxydodecanoyl-[acyl-carrier protein]. (3R)-3-Hydroxydodecanoyl-[acyl-carrier protein] + NADP+ <=> 3-Oxododecanoyl-[acp] + NADPH + H+ (R04964, EC 1.1.1.100). Catalysed by 3-oxoacyl-[acyl-carrier protein] reductase: Q785_11745.
Step 19: (3R)-3-Hydroxydodecanoyl-[acyl-carrier protein] <=> trans-Dodec-2-enoyl-[acp]. (3R)-3-Hydroxydodecanoyl-[acyl-carrier protein] <=> trans-Dodec-2-enoyl-[acp] + H2O (R04965, EC 4.2.1.59). Catalysed by UDP-3-O-[3-hydroxymyristoyl] N-acetylglucosamine deacetylase / 3-hydroxyacyl-[acyl-carrier-protein] dehydratase: Q785_05190.
Step 20: trans-Dodec-2-enoyl-[acp] <=> Dodecanoyl-[acyl-carrier protein]. Dodecanoyl-[acyl-carrier protein] + NAD+ <=> trans-Dodec-2-enoyl-[acp] + NADH + H+ (R04724, EC 1.3.1.9). Catalysed by enoyl-[acyl-carrier protein] reductase I: Q785_03725; enoyl-[acyl-carrier protein] reductase II: Q785_00740. Alternatively: Dodecanoyl-[acyl-carrier protein] + NADP+ <=> trans-Dodec-2-enoyl-[acp] + NADPH + H+ (R04725, EC 1.3.1.10). Catalysed by enoyl-[acyl-carrier protein] reductase I: Q785_03725.
Step 21: Dodecanoyl-[acyl-carrier protein] + Malonyl-[acyl-carrier protein] => 3-Oxotetradecanoyl-[acp]. Dodecanoyl-[acyl-carrier protein] + Malonyl-[acyl-carrier protein] <=> 3-Oxotetradecanoyl-[acp] + CO2 + Acyl-carrier protein (R04726, EC 2.3.1.179). Catalysed by 3-oxoacyl-[acyl-carrier-protein] synthase II: Q785_03595, Q785_07835.
Step 22: 3-Oxotetradecanoyl-[acp] <=> (3R)-3-Hydroxytetradecanoyl-[acyl-carrier protein]. (3R)-3-Hydroxytetradecanoyl-[acyl-carrier protein] + NADP+ <=> 3-Oxotetradecanoyl-[acp] + NADPH + H+ (R04566, EC 1.1.1.100). Catalysed by 3-oxoacyl-[acyl-carrier protein] reductase: Q785_11745.
Step 23: (3R)-3-Hydroxytetradecanoyl-[acyl-carrier protein] <=> trans-Tetradec-2-enoyl-[acp]. (3R)-3-Hydroxytetradecanoyl-[acyl-carrier protein] <=> trans-Tetradec-2-enoyl-[acp] + H2O (R04568, EC 4.2.1.59). Catalysed by UDP-3-O-[3-hydroxymyristoyl] N-acetylglucosamine deacetylase / 3-hydroxyacyl-[acyl-carrier-protein] dehydratase: Q785_05190.
Step 24: trans-Tetradec-2-enoyl-[acp] <=> Tetradecanoyl-[acp]. Tetradecanoyl-[acp] + NAD+ <=> trans-Tetradec-2-enoyl-[acp] + NADH + H+ (R04966, EC 1.3.1.9). Catalysed by enoyl-[acyl-carrier protein] reductase I: Q785_03725; enoyl-[acyl-carrier protein] reductase II: Q785_00740. Alternatively: Tetradecanoyl-[acp] + NADP+ <=> trans-Tetradec-2-enoyl-[acp] + NADPH + H+ (R04967, EC 1.3.1.10). Catalysed by enoyl-[acyl-carrier protein] reductase I: Q785_03725.
Step 25: Tetradecanoyl-[acp] + Malonyl-[acyl-carrier protein] => 3-Oxohexadecanoyl-[acp]. Tetradecanoyl-[acp] + Malonyl-[acyl-carrier protein] <=> 3-Oxohexadecanoyl-[acp] + CO2 + Acyl-carrier protein (R04968, EC 2.3.1.179). Catalysed by 3-oxoacyl-[acyl-carrier-protein] synthase II: Q785_03595, Q785_07835.
Step 26: 3-Oxohexadecanoyl-[acp] <=> (3R)-3-Hydroxypalmitoyl-[acyl-carrier protein]. (3R)-3-Hydroxypalmitoyl-[acyl-carrier protein] + NADP+ <=> 3-Oxohexadecanoyl-[acp] + NADPH + H+ (R04543, EC 1.1.1.100). Catalysed by 3-oxoacyl-[acyl-carrier protein] reductase: Q785_11745.
Step 27: (3R)-3-Hydroxypalmitoyl-[acyl-carrier protein] <=> trans-Hexadec-2-enoyl-[acp]. (3R)-3-Hydroxypalmitoyl-[acyl-carrier protein] <=> trans-Hexadec-2-enoyl-[acp] + H2O (R04544, EC 4.2.1.59). Catalysed by UDP-3-O-[3-hydroxymyristoyl] N-acetylglucosamine deacetylase / 3-hydroxyacyl-[acyl-carrier-protein] dehydratase: Q785_05190.
Step 28: trans-Hexadec-2-enoyl-[acp] <=> Hexadecanoyl-[acp]. Hexadecanoyl-[acp] + NAD+ <=> trans-Hexadec-2-enoyl-[acp] + NADH + H+ (R04969, EC 1.3.1.9). Catalysed by enoyl-[acyl-carrier protein] reductase I: Q785_03725; enoyl-[acyl-carrier protein] reductase II: Q785_00740. Alternatively: Hexadecanoyl-[acp] + NADP+ <=> trans-Hexadec-2-enoyl-[acp] + NADPH + H+ (R04970, EC 1.3.1.10). Catalysed by enoyl-[acyl-carrier protein] reductase I: Q785_03725.

Fatty acid biosynthesis, initiation (module M00082, complete in this genome)
Step 1: Acetyl-CoA <=> Malonyl-CoA. ATP + Acetyl-CoA + HCO3- <=> ADP + Orthophosphate + Malonyl-CoA (R00742, EC 6.4.1.2). Catalysed by acetyl-CoA carboxylase, biotin carboxylase subunit: Q785_03075; acetyl-CoA carboxylase carboxyl transferase subunit alpha: Q785_00210; acetyl-CoA carboxylase carboxyl transferase subunit beta: Q785_03870; acetyl-CoA carboxylase biotin carboxyl carrier protein: Q785_03080.
Step 2: Malonyl-CoA => Malonyl-[acyl-carrier protein]. Malonyl-CoA + Acyl-carrier protein <=> CoA + Malonyl-[acyl-carrier protein] (R01626, EC 2.3.1.39). Catalysed by [acyl-carrier-protein] S-malonyltransferase: Q785_09335.
Step 3: From the substrate of step 1: Acetyl-CoA => Acetyl-[acyl-carrier protein]. Reaction R01624. No gene is listed for this step.
Step 4: Acetyl-[acyl-carrier protein] + Malonyl-[acyl-carrier protein] => Acetoacetyl-[acp]. Reaction R04355 (Q785_03595, Q785_07835), as in step 1 of module M00083.
- Alternative to steps 3-4: Acetyl-CoA + Malonyl-[acyl-carrier protein] => Acetoacetyl-[acp]. Acetyl-CoA + Malonyl-[acyl-carrier protein] <=> Acetoacetyl-[acp] + CoA + CO2 (R10707, EC 2.3.1.180). Catalysed by 3-oxoacyl-[acyl-carrier-protein] synthase III: Q785_00800, Q785_01935.

Further reactions
- Hexadecanoic acid => Palmitoyl-CoA. ATP + Hexadecanoic acid + CoA <=> AMP + Palmitoyl-CoA + Diphosphate (R01280, EC 6.2.1.3). Catalysed by long-chain-fatty-acid---CoA ligase: Q785_00625, Q785_08575.
- Acyl-[acyl-carrier protein] + Malonyl-[acyl-carrier protein] => 3-Oxoacyl-[acyl-carrier protein]. Acyl-[acyl-carrier protein] + Malonyl-[acyl-carrier protein] <=> 3-Oxoacyl-[acyl-carrier protein] + CO2 + Acyl-carrier protein (R02768, EC 2.3.1.179). Catalysed by 3-oxoacyl-[acyl-carrier-protein] synthase II: Q785_03595, Q785_07835.
- 3-Oxoacyl-[acyl-carrier protein] <=> (3R)-3-Hydroxyacyl-[acyl-carrier protein]. (3R)-3-Hydroxyacyl-[acyl-carrier protein] + NADP+ <=> 3-Oxoacyl-[acyl-carrier protein] + NADPH + H+ (R02767, EC 1.1.1.100). Catalysed by 3-oxoacyl-[acyl-carrier protein] reductase: Q785_11745.
- (3R)-3-Hydroxyacyl-[acyl-carrier protein] <=> trans-2,3-Dehydroacyl-[acyl-carrier protein]. (3R)-3-Hydroxyacyl-[acyl-carrier protein] <=> trans-2,3-Dehydroacyl-[acyl-carrier protein] + H2O (R10208, EC 4.2.1.59). Catalysed by UDP-3-O-[3-hydroxymyristoyl] N-acetylglucosamine deacetylase / 3-hydroxyacyl-[acyl-carrier-protein] dehydratase: Q785_05190.
- trans-2,3-Dehydroacyl-[acyl-carrier protein] <=> Acyl-[acyl-carrier protein]. Acyl-[acyl-carrier protein] + NAD+ <=> trans-2,3-Dehydroacyl-[acyl-carrier protein] + NADH + H+ (R01403, EC 1.3.1.9). Catalysed by enoyl-[acyl-carrier protein] reductase I: Q785_03725; enoyl-[acyl-carrier protein] reductase II: Q785_00740.
- trans-2,3-Dehydroacyl-[acyl-carrier protein] <=> Acyl-[acyl-carrier protein]. Acyl-[acyl-carrier protein] + NADP+ <=> trans-2,3-Dehydroacyl-[acyl-carrier protein] + NADPH + H+ (R01404, EC 1.3.1.10). Catalysed by enoyl-[acyl-carrier protein] reductase I: Q785_03725.
- Hexadecanoyl-[acp] + Malonyl-[acyl-carrier protein] => 3-Oxostearoyl-[acp]. Hexadecanoyl-[acp] + Malonyl-[acyl-carrier protein] <=> 3-Oxostearoyl-[acp] + Acyl-carrier protein + CO2 (R07762, EC 2.3.1.179). Catalysed by 3-oxoacyl-[acyl-carrier-protein] synthase II: Q785_03595, Q785_07835.
- 3-Oxostearoyl-[acp] <=> (3R)-3-Hydroxyoctadecanoyl-[acyl-carrier protein]. 3-Oxostearoyl-[acp] + NADPH + H+ <=> (3R)-3-Hydroxyoctadecanoyl-[acyl-carrier protein] + NADP+ (R07763, EC 1.1.1.100). Catalysed by 3-oxoacyl-[acyl-carrier protein] reductase: Q785_11745.
- (2E)-Octadecenoyl-[acp] <=> Octadecanoyl-[acyl-carrier protein]. (2E)-Octadecenoyl-[acp] + NADH + H+ <=> Octadecanoyl-[acyl-carrier protein] + NAD+ (R07765, EC 1.3.1.9). Catalysed by enoyl-[acyl-carrier protein] reductase I: Q785_03725; enoyl-[acyl-carrier protein] reductase II: Q785_00740.
- Long-chain fatty acid => Long-chain acyl-CoA. ATP + Long-chain fatty acid + CoA <=> AMP + Diphosphate + Long-chain acyl-CoA (R00390, EC 6.2.1.3). Catalysed by long-chain-fatty-acid---CoA ligase: Q785_00625, Q785_08575.

Other genes on the map
- Q785_03590: acyl carrier protein [K02078]

Modules complete in this genome
- beta-Oxidation, acyl-CoA synthesis (M00086)
- Fatty acid biosynthesis, initiation (M00082)
- Fatty acid biosynthesis, elongation (M00083)
